Central Metabolism in an organism or community that the file does not name
Subsystem of NP_bin_50_pep (JianfengLiu1/Biohydrogen_GEMs_iMeta), a genome-scale metabolic model of an organism or community that the file does not name. It holds 5 reactions and 1 gene.
The model file names no subsystems; reactions are grouped by the subsystem or pathway that their identifiers have in BiGG, VMH, KEGG or MetaCyc, so a group may be only a fragment of its pathway.

reaction | equation | compartment | EC | gene rule | PMID
13PPDH: 1,3-propanediol dehydrogenase | 3-Hydroxypropanal + H+ + NADH <-> 1,3-Propanediol + NAD+ | cytosol | 1.1.1.202 | - | -
ALOX: Oxidative decarboxylation of acetolacate chemical | (S)-2-Acetolactate + H+ + 0.5 O2 -> CO2 + Diacetyl + H2O | cytosol | - | - | -
INS2D: Inositol 2-dehydrogenase | Myo-Inositol + NAD+ -> 2-Inosose + H+ + NADH | cytosol | 1.1.1.18 | NP_bin_50_GM000253 | -
OOR2r: 2-ketoglutarate ferredoxin oxidoreductase | 2-Oxoglutarate + CoA + Ferredoxin (oxidized form 4:2) <-> CO2 + Ferredoxin (reduced form 4:2) + H+ + Succinyl-CoA | cytosol | - | - | -
POR: Pyruvate synthase | CoA + Ferredoxin (oxidized form 4:2) + Pyruvate <-> Acetyl-CoA + CO2 + Ferredoxin (reduced form 4:2) + H+ | cytosol | - | - | -